beta-Alanine metabolism in Coprococcus comes (metagenomic species pangenome msp_0259)
Subsystem of Gut microbiome atlas model msp_0259, a genome-scale metabolic model of Coprococcus comes (metagenomic species pangenome msp_0259). It holds 5 reactions.
The model file names no subsystems; reactions are grouped by the subsystem or pathway that their identifiers have in BiGG, VMH, KEGG or MetaCyc, so a group may be only a fragment of its pathway.

- L-Aspartate + H+ -> CO2 + beta-Alanine in the cytosol. L-Aspartate 1-carboxy-lyase (EC 4.1.1.11, 4.1.1.15), no gene assigned.
- ATP + L-Lysine + beta-Alanine -> PPi + AMP + beta-Alanyl-L-lysine in the cytosol. L-Lysine:beta-alanine ligase (AMP-forming) (EC 6.3.2.11), no gene assigned.
- ATP + L-Arginine + beta-Alanine -> PPi + AMP + beta-Alanyl-L-arginine in the cytosol. L-Arginine:beta-alanine ligase (AMP-forming) (EC 6.3.2.11), no gene assigned.
- ATP + beta-Alanine + Pantoate -> PPi + AMP + PAN in the cytosol. (R)-Pantoate:beta-alanine ligase (AMP-forming) (EC 6.3.2.1), no gene assigned.
- H2O + NAD + 3-Aminopropanal -> NADH + 2 H+ + beta-Alanine in the cytosol. beta-Aminopropion aldehyde:NAD+ oxidoreductase (EC 1.2.1.3), no gene assigned.